Butanoate metabolism in an organism or community that the file does not name
Subsystem of carve_Btheta (inestm28/BioinformaticsDissertation2022), a genome-scale metabolic model of an organism or community that the file does not name. It holds 8 reactions and 7 genes.
The model file names no subsystems; reactions are grouped by the subsystem or pathway that their identifiers have in BiGG, VMH, KEGG or MetaCyc, so a group may be only a fragment of its pathway.

reaction | equation | compartment | EC | gene rule | PMID
AAAN | Acetaldehyde + Acetyl-CoA + H+ + Nicotinamide adenine dinucleotide - reduced ⇌ S-acetoin + Coenzyme A + Nicotinamide adenine dinucleotide | cytosol | - | WP_008766155.1 | -
ACTD_1 | Diacetyl + Nicotinamide adenine dinucleotide - reduced + H+ → R Acetoin + Nicotinamide adenine dinucleotide | cytosol | - | WP_008762708.1 | -
R R  butanediol dehydrogenase | R R 2 3 Butanediol + Nicotinamide adenine dinucleotide ⇌ R Acetoin + H+ + Nicotinamide adenine dinucleotide - reduced | cytosol | 1.1.1.4 | WP_225026697.1 | -
Butyrate kinase | ATP + Butyrate (n-C4:0) ⇌ ADP + Butanoyl phosphate | cytosol | 2.7.2.7 | WP_008765189.1 | -
Phosphate butyryltransferase | Butanoyl-CoA + Phosphate ⇌ Butanoyl phosphate + Coenzyme A | cytosol | 2.3.1.19 | WP_008763574.1 | -
HCO3 equilibration reaction | CO2 + H2O ⇌ H+ + Bicarbonate | cytosol | 4.2.1.1 | WP_008763367.1 (can also be spontaneous) | -
SAOR | Diacetyl + Nicotinamide adenine dinucleotide - reduced + H+ → S-acetoin + Nicotinamide adenine dinucleotide | cytosol | - | WP_008762708.1 | -
T2ECR | Crotonoyl-CoA + H+ + Nicotinamide adenine dinucleotide phosphate - reduced → Butanoyl-CoA + Nicotinamide adenine dinucleotide phosphate | cytosol | - | WP_008763249.1 | -

Genes: WP_008766155.1, WP_008762708.1, WP_225026697.1, WP_008765189.1, WP_008763367.1, WP_008763574.1, WP_008763249.1